Lactobacillus plantarum strain Nizo2457 (Tjmoutinho/Lactobacillus): Carbon fixation in photosynthetic organisms
Organism: Lactiplantibacillus plantarum
4 reactions and 6 genes.
The model file names no subsystems; reactions are grouped by the subsystem or pathway that their identifiers have in BiGG, VMH, KEGG or MetaCyc, so a group may be only a fragment of its pathway.

1. Sedoheptulose 1,7-bisphosphate D-glyceraldehyde-3-phosphate-lyase, EC 4.1.2.-, 4.1.2.13
   Sedoheptulose 1,7-bisphosphate <-> Glycerone-phosphate + D-Erythrose4-phosphate  (cytosol)
   Genes: 1590_._239_._peg_._1794

2. D-Fructose 6-phosphate:D-glyceraldehyde-3-phosphate glycolaldehyde transferase, EC 2.2.1.1
   D-fructose-6-phosphate + Glyceraldehyde3-phosphate <-> D-Xylulose5-phosphate + D-Erythrose4-phosphate  (cytosol)
   Genes: 1590_._239_._peg_._2905 or 1590_._239_._peg_._565

3. Sedoheptulose 1,7-bisphosphate 1-phosphohydrolase, EC 3.1.3.11, 3.1.3.37
   H2O + Sedoheptulose 1,7-bisphosphate -> Phosphate + Sedoheptulose7-phosphate  (cytosol)
   Genes: 1590_._239_._peg_._2640

4. D-fructose-6-phosphate D-erythrose-4-phosphate-lyase (adding phosphate; acetyl-phosphate-forming), EC 4.1.2.22
   Phosphate + D-fructose-6-phosphate -> H2O + Acetylphosphate + D-Erythrose4-phosphate  (cytosol)
   Genes: 1590_._239_._peg_._2566 or 1590_._239_._peg_._553

Genes: 1590_._239_._peg_._1794, 1590_._239_._peg_._2640, 1590_._239_._peg_._2566, 1590_._239_._peg_._553, 1590_._239_._peg_._2905, 1590_._239_._peg_._565